Genome-scale metabolic model for hepatocytes, iHepatocytes2322 (RyanYip-Kat/scCompass): Vitamin B6 metabolism
Organism: an organism or community that the file does not name
11 reactions.

1. HMR_4064, EC 3.1.3.74
   H2O + pyridoxal-phosphate -> Pi + pyridoxal  (cytosol)

2. HMR_4065, EC 2.7.1.35
   ATP + pyridoxal -> ADP + pyridoxal-phosphate  (cytosol)

3. HMR_4071, EC 1.1.3.12, 1.4.3.5
   H2O2 + pyridoxal <-> O2 + pyridoxine  (cytosol)

4. HMR_4066, EC 2.7.1.35
   ATP + pyridoxine -> ADP + pyridoxine-phosphate  (cytosol)

5. HMR_4067, EC 1.4.3.5
   O2 + pyridoxine-phosphate -> H2O2 + pyridoxal-phosphate  (cytosol)

6. HMR_8725, EC 3.1.3.74
   H2O + pyridoxine-phosphate -> Pi + pyridoxine  (cytosol)

7. HMR_8102, EC 1.2.3.1
   H2O + O2 + pyridoxal -> 4-pyridoxate + H2O2  (cytosol)

8. HMR_4068, EC 2.7.1.35
   ATP + pyridoxamine -> ADP + pyridoxamine-phosphate  (cytosol)

9. HMR_4069, EC 1.4.3.5
   H2O + O2 + pyridoxamine-phosphate -> H2O2 + NH3 + pyridoxal-phosphate  (cytosol)

10. HMR_8724, EC 3.1.3.74
   H2O + pyridoxamine-phosphate -> Pi + pyridoxamine  (cytosol)

11. HMR_4070, EC 1.4.3.5
   H2O + O2 + pyridoxamine -> H2O2 + NH3 + pyridoxal  (cytosol)